487215.4 (emmamglass/Bacterial_Pathogens_GENRE_Database): Reactions with no subsystem
Organism: Streptococcus pyogenes Alab49
118 reactions and 111 genes.
Gene identifiers with a prefix, such as stz:SPYALAB49_001682, appear to be sequence matches in KEGG and can belong to other species.

reaction | equation | compartment | EC | gene rule | PMID
rxn06522_c: Monocarboxylic acid amide amidohydrolase | Monocarboxylic acid amide + H2O <-> Carboxylic acid + NH3 | cytosol | 3.5.1.4 | stz:SPYALAB49_001682 or lagg:B0E33_10030 or stz:SPYALAB49_000732 or vei:Veis_0353 | -
rxn16219_c: CTP,CTP,ATP:tRNA cytidylyl,cytidylyl,adenylyltransferase | tRNA precursor + ATP + 2 CTP <-> tRNA with a 3' CCA end + 3 PPi | cytosol | 2.7.7.72 | spg:SpyM3_0587 or jpo:G7058_11125 or asac:ATHSA_1830 or cni:Calni_0967 | -
rxn16223_c: ATP:tRNA adenylyltransferase | tRNA with a 3' CC + ATP <-> PPi + H+ + tRNA with a 3' CCA end | cytosol | 2.7.7.72 | spg:SpyM3_0587 or jpo:G7058_11125 or asac:ATHSA_1830 or cni:Calni_0967 | -
rxn16220_c: CTP:tRNA cytidylyltransferase | CTP + tRNA precursor <-> tRNA with a 3' cytidine + PPi | cytosol | 2.7.7.72 | spg:SpyM3_0587 or jpo:G7058_11125 or asac:ATHSA_1830 or cni:Calni_0967 | -
rxn16221_c: CTP:tRNA cytidylyltransferase | CTP + tRNA with a 3' cytidine <-> tRNA with a 3' CC + PPi + H+ | cytosol | 2.7.7.72 | spg:SpyM3_0587 or jpo:G7058_11125 or asac:ATHSA_1830 or cni:Calni_0967 | -
rxn32425_c: Cyanoglycoside glucohydrolase | Cyanoglycoside + H2O <-> Cyanohydrin + D-Glucose | cytosol | 3.2.1.21 | noa:BKM31_32915 | -
rxn29965_c: B-Galactosidase | Galactose + D-Glucose -> LACT + H2O | cytosol | 3.2.1.108, 3.2.1.23 | spg:SpyM3_1285 or stg:MGAS15252_1189 | -
rxn06881_c: 1,4-alpha-D-Glucan:1,4-alpha-D-glucan 4-alpha-D-glycosyltransferase | 5 D-Glucose + Amylose <-> H2O + 5 Maltose | cytosol | 2.4.1.25 | - | -
rxn00265_c: Citrate Oxaloacetate-Lyase (Forming Acetate From The Pro-S Carboxymethyl Group Of Citrate) | Citrate <-> Acetate + Oxaloacetate | cytosol | 4.1.3.6 | stz:SPYALAB49_000898 or spg:SpyM3_0833 or spi:MGAS10750_Spy1055 | -
rxn06694_c: Acetate:citrate-(pro-3S)-lyase(thiol-form) ligase (AMP-forming) | Citrate (pro-3S)-lyase (thiol form) + ATP + Acetate <-> Citrate (pro-3S)-lyase (acetyl form) + PPi + AMP + H+ | cytosol | 6.2.1.22 | stz:SPYALAB49_000901 | -
rxn33241_c: O3-Acetyl-L-serine acetate-lyase (adding hydrogen sulfide) | H2S2O3 + O-Acetyl-L-serine + trdrd <-> Acetate + H+ + Sulfite + L-Cysteine + trdox | cytosol | 2.5.1.47, 2.5.1.49 | mbry:B1812_01580 or spg:SpyM3_1363 | -
rxn31408_c: Hydrogen Sulfide Nadp Oxidoreductase | 3 H2O + NADP + H2S <-> NADPH + 5 H+ + Sulfite | cytosol | - | ble:BleG1_0799 or rpc:RPC_0660 | -
rxn05296_c: Protein synthesis (B. subtilis) | 0.4928 L-Glutamate + 0.7723 Glycine + 0.5051 L-Alanine + 0.6114 L-Lysine + 0.2801 L-Aspartate + 0.3653 L-Arginine + 0.4928 L-Glutamine + 0.4091 L-Serine + 0.2145 L-Methionine + 0.1028 L-Tryptophan + 0.3329 L-Phenylalanine + 0.2097 L-Tyrosine + 0.1073 L-Cysteine + 0.6555 L-Leucine + 0.1546 L-Histidine + 0.3041 L-Proline + 0.2801 L-Asparagine + 0.5807 L-Valine + 0.3526 L-Threonine + 0.5107 L-Isoleucine <-> Protein | cytosol | - | - | -
rxn06646_c: Ubiquitin Thiolesterase Otubain-Like Protein | N6,N6,N6-Trimethyl-L-lysine + Protein <-> Protein N6,N6,N6-trimethyl-L-lysine + H2O | cytosol | 3.4.-.- | - | -
rxn05787_c: rxn05787 | Protein <-> L-Glutamyl-tRNA-Glu | cytosol | - | - | -
rxn31475_c: L Glutamate Trna Glu Ligase Amp Forming | 33 ATP + 26 L-Glutamate + 12 tRNA-Glu <-> 22 PPi + 43 AMP + 39 H+ + 6 L-Glutamyl-tRNA-Glu | cytosol | - | - | -
rxn31601_c: Protein Synthesis C | 1.527 L-Glutamate + 0.044 Glycine + 1.153 L-Alanine + 5.7e-05 L-Lysine + 0.414 L-Aspartate + 0.096 L-Arginine + 0.612 L-Serine + 0.123 L-Methionine + 0.004 L-Tryptophan + 0.313 L-Phenylalanine + 0.244 L-Tyrosine + 1.509 L-Leucine + 0.091 L-Histidine + 0.762 L-Proline + 0.249 L-Valine + 0.175 L-Threonine + 0.464 L-Isoleucine + 0.031 L-Cystine <-> Protein | cytosol | - | - | -
rxn13428_c: biotin-synthase--ala-L-producing | Dethiobiotin + 2 S-Adenosyl-L-methionine + L-Cysteine -> L-Alanine + 2 L-Methionine + BIOT + 2 Deoxyadenosine | cytosol | - | - | -
rxn02875_c: N-Acetylmuramoyl-Ala amidohydrolase | N-Acetylmuramoyl-Ala + H2O <-> N-Acetyl-D-muramoate + L-Alanine | cytosol | 3.5.1.28 | aoe:Clos_2439 or cdj:BFC22_03470 or ciu:G4D55_17695 or ssr:SALIVB_1124 or aur:HMPREF9243_1865 or bsca:BBSC_0437 or strn:SNAG_0077 | -
rxn35484_c: Selenocysteine reductase | Pyridoxine phosphate + Selenocysteine <-> Pyridoxal phosphate + L-Alanine + H+ + Selenide | cytosol | - | - | -
protein_rxn: Protein biosynthesis | 0.5 L-Alanine + 0.25 L-Arginine + 0.5 L-Asparagine + 0.5 L-Aspartate + 0.05 L-Cysteine + 0.25 L-Glutamine + 0.5 L-Glutamate + 0.5 Glycine + 0.05 L-Histidine + 0.5 L-Isoleucine + 0.5 L-Leucine + 0.5 L-Lysine + 0.25 L-Methionine + 0.5 L-Phenylalanine + 0.25 L-Proline + 0.5 L-Serine + 0.5 L-Threonine + 0.05 L-Tryptophan + 0.25 L-Tyrosine + 0.5 L-Valine + H2O + 20 ATP -> Protein biosynthesis + 20 ADP + 20 Phosphate | cytosol | - | - | -
biomass_GmPos: Biomass Reaction | 0.4 Protein biosynthesis + 0.15 RNA transcription + 0.05 DNA replication + 0.05 Lipid + 0.2 Cell Wall polymer + 0.2 Cofactor Pool + 20 H2O + 20 ATP -> Biomass + 20 ADP + 20 Phosphate | cytosol | - | - | -
cofactor_rxn: Cofactor Pool | 0.005 BIOT + 0.005 PAN + 0.005 Pyridoxol + 0.005 Folate + 0.005 Nicotinamide + 0.005 ABEE + 0.005 Riboflavin + 0.005 Thiamin + 0.005 Co2+ + 0.005 Mn2+ + 0.005 Mg + 0.005 Na+ + 0.005 Ca2+ + 0.005 Fe2+ + 0.005 K+ + 0.005 Cl- + 0.005 Acetyl-CoA + 0.0005 CoA + 0.0005 FAD + 0.005 NAD + 0.005 NADH + 0.005 NADP + 0.005 NADPH + 0.005 ATP + 0.005 ADP + 0.5 Phosphate + 0.005 PPi + 0.005 GTP + 0.005 GDP -> Cofactor Pool | cytosol | - | - | -
rxn11118_c: rxn11118 | 2 L-Cysteine -> 2 H+ + L-Cystine | cytosol | - | - | -
rxn06648_c: 2'-Deoxyribonucleoside Triphosphate:Oxydized-Thioredoxin 2'-Oxidoreductase | 2'-Deoxyribonucleoside triphosphate + H2O + trdox <-> Ribonucleoside triphosphate + trdrd | cytosol | 1.17.4.2 | cace:CACET_c36640 | -
rxn03372_c: ATP:adenylylsulfate 3'-phosphotransferase | Adenylylselenate + ATP <-> 3'-Phosphoadenylylselenate + ADP + H+ | cytosol | 2.7.1.25 | bvl:BF3285c1_0489 or rpe:RPE_1761 or fer:FNB15_04195 or gur:Gura_3828 | -
rxn16520_c: UDP-N-acetyl-D-glucosamine:protein-O-beta-N-acetyl-D-glucosaminyl transferase | UDP-N-acetylglucosamine + [Protein]-L-serine <-> UDP + [Protein]-3-O-(N-acetyl-D-glucosaminyl)-L-serine | cytosol | 2.4.1.255 | boh:AKI39_10420 | -
rxn15042_c: (Deoxyribonucleotide)n:5'-phospho-(deoxyribonucleotide)m ligase (AMP-forming) | DNA 5'-phosphate + ATP <-> DNA + PPi + AMP | cytosol | 6.5.1.1 | mgos:DIU38_006105 or phh:AFB00_26510 | -
rxn15043_c: (Deoxyribonucleotide)n:5'-phospho-(deoxyribonucleotide)m ligase (AMP-forming, NMN-forming) | NAD + DNA 5'-phosphate <-> AMP + Nicotinamide ribonucleotide + DNA | cytosol | 6.5.1.2 | stz:SPYALAB49_000601 or rum:CK1_05510 | -
rxn15078_c: 6-Phospho-Beta-D-Glucosyl-(1->4)-D-Glucose 6-Phosphoglucohydrolase | cellobiose 6-phoshate + H2O <-> beta-D-Glucose + beta-D-Glucose 6-phosphate | cytosol | 3.2.1.86 | stz:SPYALAB49_001076 or spj:MGAS2096_Spy0489 or stz:SPYALAB49_001291 | -
rxn31394_c: Udp Glucose Nad 6 Oxidoreductase | UDP-glucose + H2O + NAD -> UDPglucuronate + NADH + 4 H+ | cytosol | - | stz:SPYALAB49_000489 or spg:SpyM3_1852 or sst:SSUST3_0748 | -
rxn26310_c: Pled | 2 GTP <-> cdiGMP + 2 PPi + 2 H+ | cytosol | 2.7.7.65 | asoc:CB4_03438 or nam:NAMH_1049 or pfac:PFJ30894_00939 or mac:MA_2445 or chit:FW415_19480 | -
rxn14401_c: acyl-ACP:sn-glycerol-3-phosphate 1-O-acyltransferase | Acyl-[acyl-carrier protein] + Glycerol-3-phosphate <-> ACP + 1-Acyl-sn-glycerol 3-phosphate | cytosol | 2.3.1.15 | spy:SPy_0022 or spy:SPy_0908 | -
rxn14402_c: acyl-ACP:1-acyl-sn-glycerol-3-phosphate 2-O-acyltransferase | 1-Acyl-sn-glycerol 3-phosphate + Acyl-[acyl-carrier protein] <-> 1,2-diacyl-sn-glycerol 3-phosphate + ACP | cytosol | 2.3.1.51 | stz:SPYALAB49_001148 | -
rxn42534_c | SALC + ATP + ACP <-> PPi + AMP | cytosol | - | - | -
rxn31460_c: Butyryl [Acyl Carrier Protein] Malonyl [Acyl Carrier Protein] C Acyltransferase Decarboxylating | 18 H+ + 15 Butyryl-ACP + 4 Malonyl-acyl-carrierprotein- <-> 4 CO2 + 4 3-Oxohexanoyl-[acp] + 15 ACP | cytosol | - | - | -
rxn40634_c | ATP + Glycine + ACP <-> PPi + AMP | cytosol | 6.2.1.ad | - | -
rxn11198_c: holo-[acyl-carrier protein] synthase | CoA <-> Adenosine 3-5-bisphosphate + ACP | cytosol | - | - | -
rxn32810_c: 3'(2'),5'-BISPHOSPHATE-NUCLEOTIDASE-RXN | Adenosine 3-5-bisphosphate + H2O -> Phosphate + AMP | cytosol | 3.1.3.7 | dal:Dalk_2742 or kst:KSMBR1_2007 or stx:MGAS1882_0570 or roc:HF520_08895 | -
rxn08084_c: 1-tetradecanoyl-sn-glycerol 3-phosphate O-acyltransferase (n-C14:0) | 1-tetradecanoyl-sn-glycerol 3-phosphate + H+ + Myristoyl-ACP <-> 1,2-ditetradecanoyl-sn-glycerol 3-phosphate + ACP | cytosol | 2.3.1.51 | - | -
rxn08547_c: glycerol-3-phosphate acyltransferase (C14:0) | Glycerol-3-phosphate + Myristoyl-ACP <-> ACP + 1-tetradecanoyl-sn-glycerol 3-phosphate | cytosol | 2.3.1.15 | - | -
rxn43204_c | ATP + L-Threonine + ACP <-> PPi + AMP | cytosol | - | - | -
rxn45209_c | ATP + ocdca + ACP <-> PPi + AMP | cytosol | - | - | -
rxn41040_c | H+ + Malonyl-acyl-carrierprotein- + Acyl-[acyl-carrier protein] <-> CO2 + ACP | cytosol | 2.3.1.179, 2.3.1.41 | - | -
rxn08295_c: diacylglycerol kinase (n-C14:0) | ATP + 1,2-Diacyl-sn-glycerol ditetradecanoyl <-> ADP + 1,2-ditetradecanoyl-sn-glycerol 3-phosphate | cytosol | 2.7.1.107 | - | -
rxn08307_c: CDP-diacylglycerol synthetase (n-C14:0) | CTP + 1,2-ditetradecanoyl-sn-glycerol 3-phosphate <-> CDP-1,2-ditetradecanoylglycerol + PPi + H+ | cytosol | 2.7.7.41 | - | -
rxn09109_c: Phosphatidylglycerol synthase (n-C14:0) | Glycerol-3-phosphate + CDP-1,2-ditetradecanoylglycerol <-> CMP + Phosphatidylglycerophosphate ditetradecanoyl | cytosol | 2.7.8.5 | - | -
lipid_rxn: Lipid composition | 0.005 Phosphatidylglycerophosphate ditetradecanoyl + 0.005 Phosphatidylglycerophosphate dihexadecanoyl + 0.005 Phosphatidylglycerol dioctadecanoyl + 0.005 Diglucosyl-1,2 dipalmitoylglycerol + 0.005 Monoglucosyl-1,2 dipalmitoylglycerol + 0.005 Diglucosyl-1,2 dimyristoylglycerol + 0.005 Monoglucosyl-1,2 dimyristoylglycerol -> Lipid | cytosol | - | - | -
rxn03282_c: rxn03282 | 5beta-Cholestane-3alpha,7alpha,26-triol + NAD <-> 3alpha,7alpha-Dihydroxy-5beta-cholestan-26-al + NADH + H+ | cytosol | 1.1.1.1 | std:SPPN_10495 | -
rxn06869_c: Udp-Glucose:1,2-Diacyl-3-O-(Alpha-D-Glucopyranosyl)-Sn-Glycerol (1->2) Glucosyltransferase | 1,2-Diacyl-3-O-(alpha-D-glucopyranosyl)-sn-glycerol + UDP-glucose <-> Glcalpha1->2Glcalpha1->3acyl2Gro + UDP | cytosol | 2.4.1.208 | stz:SPYALAB49_000466 or abae:CL176_09770 | -
rxn03264_c: Atp:L-Selenomethione S-Adenosyltransferase | Selenomethionine + H2O + ATP <-> Se-Adenosylselenomethionine + Phosphate + PPi + H+ | cytosol | 2.5.1.6 | spm:spyM18_1372 or spy:SPy_0538 | -
rxn06485_c: tRNA-guanine:queuine tRNA-ribosyltransferase | Base Q + tRNA guanine <-> tRNA queuine + Guanine | cytosol | 2.4.2.29 | stz:SPYALAB49_000212 or psf:PSE_3210 | -
rxn38078_c: Dihydrolipoamide Dehydrogenase | NAD + Dihydrolipoamide <-> NADH + H+ + Lipoamide | cytosol | 1.8.1.4 | stz:SPYALAB49_000781 | -
rxn38276_c: PYRUVATEDECARB-RXN | Lipoamide + Pyruvate + H+ -> S-Acetyldihydrolipoamide + CO2 | cytosol | 1.2.4.1 | spm:spyM18_1009 or spz:M5005_Spy0752 | -
rxn30541_c: 3-Methyl-2-Oxobutanoate:Lipoamide Oxidoreductase(Decarboxylating And Acceptor-2-Methylpropanoylating) | H+ + 3-Methyl-2-oxobutanoate + Lipoamide -> S-(2-Methylpropionyl)-dihydrolipoamide + CO2 | cytosol | 1.2.4.4 | phm:PSMK_10410 | -
rxn31250_c: 2-oxoisovalerate dehydrogenase, putative / 3-methyl-2-oxobutanoate dehydrogenase, putative / branched-chain alpha-keto acid dehydrogenase E1 alpha subunit, putative | 2-Oxo-3-methylvalerate + H+ + Lipoamide <-> S-(2-Methylbutanoyl)-dihydrolipoamide + CO2 | cytosol | 1.2.4.4 | phm:PSMK_10410 | -
rxn06031_c: 4-Methyl-2-Oxopentanoate:[Dihydrolipoyllysine-Residue (2-Methylpropanoyl)Transferase] Lipoyllysine 2-Oxidoreductase (Decarboxylating, Acceptor-2-Methylpropanoylating) | 4MOP + Lipoamide <-> S-(3-Methylbutanoyl)-dihydrolipoamide-E + CO2 | cytosol | 1.2.4.4 | phm:PSMK_10410 | -
rxn15882_c: ATP:N-acetyl-D-glucosamine 1-phosphotransferase | ATP + N-Acetyl-beta-D-glucosamine <-> 2-acetamido-2-deoxy-1-O-phosphonato-alpha-D-glucopyranose + ADP + H+ | cytosol | 2.7.1.162 | sgn:SGRA_0649 or cgrn:4412665_01849 | -
rxn14132_c: [enzyme]-S-sulfanylcysteine:tRNA-uridine sulfurtransferase(ATP-hydrolysing) | tRNA uridine + C15812 + ATP <-> C15811 + tRNA containing s2U + PPi + AMP | cytosol | 2.8.1.4 | stz:SPYALAB49_001842 | -
rxn14208_c: tRNA uridine 5-carboxymethylaminomethyl modification | Glycine + tRNA containing s2U + 5-Formyltetrahydrofolate + AH2 <-> tRNA containing cnm5s2U + H2O + Tetrahydrofolate + A | cytosol | - | spy:SPy_1071 or stz:SPYALAB49_001840 or bbay:A4V04_10485 or chz:CHSO_3588 or dvn:HQ394_10075 or tav:G4V39_07830 or lrm:LRC_19570 or mgra:A4G16_09505 or ipo:Ilyop_1902 | -
rxn06620_c: Dolichyl-Diphosphooligosaccharide:Protein-L-Asparagine Oligopolysaccharidotransferase | Protein asparagine + Oligosaccharide-PP-Dol <-> Glycoprotein with the oligosaccharide chain attached by N-glycosyl linkage to protein L-asparagine + Dolichyl diphosphate | cytosol | 2.4.1.119, 2.4.99.18 | nfn:NFRAN_1376 or nga:Ngar_c06000 | -
rxn34191_c: Acylphosphatase | H2O + 1,3-Bisphospho-D-glycerate -> Phosphate + H+ + 3-Phosphoglycerate | cytosol | 3.6.1.7 | stz:SPYALAB49_000327 | -
rxn31314_c: Starch Synthase | ADPglucose <-> ADP + Amylose | cytosol | 2.4.1.21 | cyo:CD187_05770 | -
rxn31730_c: L-serine:tRNASec ligase (AMP-forming) | tRNA(Sec) + ATP + L-Serine <-> L-Seryl-tRNA(Sec) + 2 ADP + PPi + AMP | cytosol | 6.1.1.11 | spj:MGAS2096_Spy1510 | -
rxn01684_c: Purine-Nucleoside:Phosphate Ribosyltransferase | Purine + Ribose 1-phosphate -> Nebularine + Phosphate | cytosol | 2.4.2.1 | stz:SPYALAB49_000724 or stz:SPYALAB49_000726 | -
rxn34303_c: Isomaltase | Dextrin + 2 H2O <-> 2 ALPHA-D-GLUCOSE | cytosol | 3.2.1.10 | tur:AT726_07565 | -
rxn15596_c: R06199 | H2O + Dextrin <-> ALPHA-D-GLUCOSE | cytosol | 3.2.1.10, 3.2.1.3 | tur:AT726_07565 | -
rxn11663_c: 4-(phosphonooxy)threonine:NAD oxidoreductase | NAD + 4-(Phosphonooxy)-threonine -> NADH + CO2 + 3-Amino-2-oxopropyl phosphate | cytosol | 1.1.1.262 | rhj:HZY79_12550 | -
rxn31437_c: Nicotinate Nucleotide Pyrophosphate Phosphoribosyltransferase Carboxylating | 3 Quinolinate + H+ + 5 PRPP -> 13 CO + 6 PPi + 3 Nicotinate ribonucleotide | cytosol | - | spz:M5005_Spy0170 | -
rxn33497_c: Fructokinase | ATP + D-Fructose <-> ADP + H+ + D-fructose-6-phosphate | cytosol | 2.7.1.1, 2.7.1.4 | stz:SPYALAB49_001530 | -
rxn16439_c: L-lysine:[tRNA(Ile2)]-cytidine34 ligase (AMP-forming) | [tRNA(Ile2)]-cytidine34 + ATP + L-Lysine <-> [tRNA(Ile2)]-lysidine34 + H2O + PPi + AMP | cytosol | 6.3.4.19 | stz:SPYALAB49_000012 | -
rxn15833_c: 2-dehydro-L-idonate:NADP+ 5-oxidoreductase | 2-Dehydro-D-galactonate + NADP <-> 2,5-diketo-D-gluconate + NADPH + H+ | cytosol | 1.1.1.274 | phh:AFB00_14495 | -
rxn31430_c: Atp R Mevalonate 5 Phosphotransferase | 9 ATP + 2 Mevalonic acid -> 9 ADP + 11 H+ + 9 5-phosphomevalonate | cytosol | - | spi:MGAS10750_Spy0774 | -
rxn31840_c: Cellulose Synthase (Udp-Forming) | UDP-glucose <-> UDP + Cellulose | cytosol | 2.4.1.12 | bgy:BGLY_4536 | -
rxn15597_c: R06200 | 2 Cellulose + H2O <-> CELB | cytosol | 3.2.1.4, 3.2.1.91 | kcr:Kcr_1605 | -
rxn34789_c: glutathione-disulfide reductase | NADH + H+ + Oxidized glutathione <-> NAD + 2 GSH | cytosol | 1.8.1.7 | stz:SPYALAB49_000656 | -
rxn04897_c: 2-(S-Glutathionyl)acetyl chloride:glutathione R-transferase | GSH + 2-(S-Glutathionyl)acetyl chloride <-> 2-(S-Glutathionyl)acetyl glutathione | cytosol | 2.5.1.18 | - | -
rxn10281_c: myristoyl-UDP-glucosyltransferase (monoglucosyl) | 1,2-Diacyl-sn-glycerol ditetradecanoyl + UDP-glucose <-> UDP + Monoglucosyl-1,2 dimyristoylglycerol | cytosol | - | - | -
rxn10272_c: myristoyl-UDP-glucosyltransferase (diglucosyl) | Monoglucosyl-1,2 dimyristoylglycerol + UDP-glucose <-> Diglucosyl-1,2 dimyristoylglycerol + UDP | cytosol | - | - | -
rxn05263_c: Minor Teichoic Acid Synthesis (N=30) | 30 UDP-N-acetyl-D-galactosamine + 30 H2O + 30 UDP-glucose <-> tcam + 30 UDP + 60 H+ + 30 UMP | cytosol | - | - | -
rxn10197_c: TECA4S | H2O + 30 UDP-glucose + 30 UDP-N-acetyl-D-galactosamine <-> 30 UDP + 30 H+ + 30 UMP + tcam | cytosol | - | - | -
rxn31383_c: L Glutamate Ferredoxin Oxidoreductase Transaminating | 10 2-Oxoglutarate + 10 L-Glutamine + 20 H+ + 7 Reducedferredoxin <-> 20 L-Glutamate + 7 Oxidizedferredoxin | cytosol | - | - | -
rxn13487_c: carboxymycobactin-synthesis | Octanoyl-CoA + ATP + 2 NADP + 3 O2 + 2 L-Lysine + L-Serine + SALC + (R)-3-Hydroxybutanoate <-> carboxymycobactin-T--R8-carbon--final-carbon-is-carboxyl-group + 5 H2O + 2 NADPH + ADP + Phosphate + CoA + CO2 + 4 H+ | cytosol | - | - | -
rxn13440_c: carboxymycobactin-Fe3-unloading | iron-III--chelated-carboxymycobactin-T--R8-carbon--final-carbon-is-carboxyl-group <-> fe3 + carboxymycobactin-T--R8-carbon--final-carbon-is-carboxyl-group | cytosol | - | - | -
rxn05017_c: acyl-CoA:malonyl-CoA C-acyltransferase (decarboxylating, oxoacyl- | Dihydromonacolin L -> 11 NADPH + S-Adenosyl-L-methionine + Acetyl-CoA + 10 H+ + 8 Malonyl-CoA | cytosol | 2.3.1.161 | - | -
rxn11548_c: S-Adenosyl-L-methionine:tRNA (guanine-N1-)-methyltransferase | S-Adenosyl-L-methionine + tRNA guanine <-> tRNA containing N1-methylguanine + S-Adenosyl-homocysteine + H+ | cytosol | - | spy:SPy_0849 or mmet:MCMEM_1464 | -
rxn04051_c: precorrin-6Y C5,15-methyltransferase (decarboxylating) | Cobalt-precorrin 6B + 2 S-Adenosyl-L-methionine <-> Cobalt-precorrin 8 + CO2 + 2 S-Adenosyl-homocysteine + H+ | cytosol | 2.1.1.132 | mfe:Mefer_0878 or mvu:Metvu_1478 or ful:C4N20_15065 or eav:EH197_13965 | -
rxn07214_c: S-adenosyl-L-methionine:rRNA (guanine-N2-)-methyltransferase | rRNA + S-Adenosyl-L-methionine <-> rRNA containing N2-methylguanine + S-Adenosyl-homocysteine | cytosol | 2.1.1.171, 2.1.1.172, 2.1.1.173 | mff:MFFC18_28560 or saca:FFV09_07745 or spm:spyM18_1182 or spy:SPy_1538 or sanw:G7063_09870 or lhi:JP39_02465 or dsf:UWK_00711 or salh:HMF8227_01425 | -
rxn23650_c: Glycine/Sarcosine/Dimethylglycine N-Methyltransferase | 3 S-Adenosyl-L-methionine + Glycine <-> BET + 3 S-Adenosyl-homocysteine + 3 H+ | cytosol | 2.1.1.162 | - | -
rxn34705_c: Acetyl-Coa Carboxylase (Biotin-Dependent) | Carboxybiotin-carboxyl-carrier protein + Acetyl-CoA <-> Malonyl-CoA + Holo-[carboxylase] | cytosol | 6.4.1.2 | spg:SpyM3_1518 or spj:MGAS2096_Spy1511 | -
rxn34708_c: biotin carboxylase | ATP + H2CO3 + Holo-[carboxylase] <-> ADP + Phosphate + H+ + Carboxybiotin-carboxyl-carrier protein | cytosol | 6.3.4.14 | spg:SpyM3_1519 | -
rxn10106_c: Fatty acid oxidation (octadecanoate) | 8 FADH2 + 8 NADH + PPi + AMP + 9 Acetyl-CoA + 9 H+ -> ocdca + 8 H2O + ATP + 8 NAD + 9 CoA + 8 FAD | cytosol | - | - | -
rxn09149_c: Phospholipase A2 (phosphatidate, n-C18:0) (periplasm) | 1,2-dioctadecanoyl-sn-glycerol 3-phosphate + H2O <-> 2 H+ + ocdca + 1-octadecanoyl-sn-glycerol 3-phosphate | cytosol | 3.1.1.4 | - | -
rxn09462_c: fatty acid oxidation (octanoyl-CoA), peroxisomal | 3 H2O + 3 NAD + 3 O2 + 3 CoA + Octanoyl-CoA <-> 3 NADH + 4 Acetyl-CoA + 3 H2O2 + 3 H+ | cytosol | - | - | -
rxn16346_c: ubiquinol:O2 oxidoreductase | O2 + 2 QH2 <-> 2 H2O + 2 Q | cytosol | 1.10.3.10, 1.10.3.11 | - | -
rxn06744_c: Udp-N-Acetylmuramoyl-L-Alanyl-Gamma-D-Glutamyl-L-Lysyl-D-Alanyl-D-Alanine Carboxypeptidase | H2O + UDP-N-acetylmuramoyl-L-alanyl-D-glutamyl-L-lysyl-D-alanyl-D-alanine <-> UDP-N-acetylmuramoyl-L-alanyl-D-glutamyl-L-lysyl-D-alanine + D-Alanine | cytosol | 3.4.17.8 | - | -
rxn14121_c: UDP-N-acetylmuramoyl-L-alanyl-gamma-D-glutamyl-L-lysyl-D-alanyl-D-alanine carboxypeptidase | H2O + UDPMurAc(oyl-L-Ala-D-gamma-Glu-L-Lys-D-Ala-D-Ala) <-> D-Alanine + UDP-N-acetylmuramoyl-L-alanyl-D-glutamyl-L-lysyl-D-alanine | cytosol | - | - | -
rxn11204_c: Aminotransferase | L-Tryptophan + 4-methylthio 2-oxobutyrate -> L-Methionine + p-hydroxyphenylpyruvate | cytosol | - | - | -
rna_rxn: RNA transcription | 0.5 CTP + 0.5 UTP + 2 ATP + 0.5 GTP + H2O -> RNA transcription + 2 ADP + 2 Phosphate + PPi | cytosol | - | - | -
rxn44864_c | L-Tyrosine <-> Phenol + Dehydroalanine | cytosol | - | - | -
rxn09111_c: Phosphatidylglycerol synthase (n-C16:0) | CDP-1,2-dihexadecanoylglycerol + Glycerol-3-phosphate <-> CMP + Phosphatidylglycerophosphate dihexadecanoyl | cytosol | 2.7.8.5 | - | -
teichoicacid_rxn: Teichoic acid biosynthesis | N-Acetyl-beta-D-mannosaminyl-1,4-N-acetyl-D- glucosaminyldiphosphoundecaprenol + CDPglycerol -> Teichoic acid + CMP | cytosol | - | - | -
GmPos_cellwall: Gram positive cell wall biosynthesis | 0.05 Teichoic acid + 1.5 generic peptidoglycan (mass) -> Cell Wall polymer | cytosol | - | - | -
rxn13022_c: 3-isopropylmalate dehydrogenase | NAD + 2-Isopropylmalate -> NADH + CO2 + 4MOP | cytosol | - | - | -
rxn10737_c: CDP diacylglycerol inositon 3-phosphatidyltransferase | L-Inositol + CDP-1,2-dihexadecanoylglycerol <-> CMP + H+ + 1-Phosphatidyl-myo-inositol | cytosol | - | - | -
rxn10633_c: phospholipase C | H2O + 1-Phosphatidyl-myo-inositol <-> 1,2-Diacyl-sn-glycerol dihexadecanoyl + H+ + Inositol 1-phosphate | cytosol | - | - | -
rxn10280_c: palmitoyl-UDP-glucosyltransferase (monoglucosyl) | UDP-glucose + 1,2-Diacyl-sn-glycerol dihexadecanoyl <-> UDP + Monoglucosyl-1,2 dipalmitoylglycerol | cytosol | - | - | -
rxn10271_c: palmitoyl-UDP-glucosyltransferase (diglucosyl) | UDP-glucose + Monoglucosyl-1,2 dipalmitoylglycerol <-> UDP + Diglucosyl-1,2 dipalmitoylglycerol | cytosol | - | - | -
peptidoglycan_rxn: Peptidoglycan synthesis | Undecaprenyl-diphospho-N-acetylmuramoyl-(N-acetylglucosamine)-L-alanyl-gamma-D-glutamyl-L-lysyl-D-alanyl-D-alanine + Undecaprenyl-diphospho-N-acetylmuramoyl--N-acetylglucosamine-L-ala-D-glu-meso-2-6-diaminopimeloyl-D-ala-D-ala + 4 ATP + H2O -> generic peptidoglycan (mass) + Bactoprenyl diphosphate + 0.5 D-Alanine + 4 ADP + 4 Phosphate | cytosol | - | - | -
rxn34160_c: JM_Cre_737 | <-> ATP + ADP | cytosol | - | - | -
dna_rxn: DNA replication | dATP + 0.5 dCTP + TTP + 0.5 dGTP + 4 ATP + H2O -> DNA replication + 4 ADP + 4 Phosphate + PPi | cytosol | - | - | -
rxn18910_c: Sodium Pump | H2O [extracellular] + ATP [cytosol] + 2 K+ [extracellular] + 3 Na+ [extracellular] <-> 3 Na+ [cytosol] + ADP [cytosol] + Phosphate [cytosol] + H+ [cytosol] + 2 K+ [cytosol] | several | 3.6.3.9, 7.2.2.l | - | -
rxn42256_c | CoA -> Acetyl-CoA + Choline | cytosol | 2.3.1.6 | - | -
rxn11744_c: choline oxidase | H2O + 2 O2 + Choline -> 2 H2O2 + H+ + BET | cytosol | 1.1.3.17 | - | -
rxn41598_c | N2 + 40 H2O + 40 ATP + 12 Reduced-ferredoxins <-> 40 ADP + 40 Phosphate + 2 NH3 + 26 H+ + 3 H2 + 12 Oxidized-ferredoxins | cytosol | 1.18.6.2 | - | -
rxn33894_c: ADP Glucose Pyrophosphorylase | 50 ATP + 50 Glucose-1-phosphate <-> 50 ADP + 50 PPi + Starch | cytosol | 2.7.7.27 | - | -
rxn08224_c: cardiolipin hydrolase (periplasm, n-C18:0) | cardiolipin tetraoctadecanoyl + H2O <-> 1,2-dioctadecanoyl-sn-glycerol 3-phosphate + Phosphatidylglycerol dioctadecanoyl | cytosol | - | - | -
rxn08231_c: cardiolipin synthase (periplasmic, n-C18:0) | 2 Phosphatidylglycerol dioctadecanoyl <-> Glycerol + cardiolipin tetraoctadecanoyl | cytosol | - | - | -